A KEGG organism pathway
Organism: Burkholderia sp. CCGE1001 (Prokaryotes > Bacteria > Betaproteobacteria > Burkholderia)
Projected from a reference pathway through KEGG orthologs, so not all of it need apply to this organism.

## Genes
  BC1001_0927: Heat shock protein Hsp90-like protein [K04079]
  BC1001_4535: heat shock protein Hsp20 [K13993]
  BC1001_5003: heat shock protein Hsp20 [K13993]
  BC1001_5392: heat shock protein Hsp20 [K13993]
  BC1001_5393: heat shock protein Hsp20 [K13993]

Name of this pathway: Protein processing in endoplasmic reticulum - Burkholderia sp. CCGE1001
KEGG pathway bug04141
Class: Genetic Information Processing > Folding, sorting and degradation
